One subsystem of Path2Models BMID000000142772, a genome-scale metabolic model of Pseudomonas stutzeri RCH2: 12 reactions and 9 genes.
The model assigns no subsystems; reactions are grouped by the KEGG pathway of their KEGG reaction, so a group may be only a fragment of its pathway. Arrows are two-way because the pipeline did not curate directions.

1. D-fructose-1,6-bisphosphate D-glyceraldehyde-3-phosphate-lyase (glycerone-phosphate-forming), EC 4.1.2.13
   D-fructofuranose 1,6-bisphosphate(4-) <=> D-glyceraldehyde 3-phosphate + glycerone phosphate  (intracellular)
   Genes: Psest_0333

2. D-glyceraldehyde-3-phosphate aldose-ketose-isomerase, EC 5.3.1.1
   glycerone phosphate <=> D-glyceraldehyde 3-phosphate  (intracellular)
   Genes: Psest_0975

3. D-Fructose 1-phosphate D-glyceraldehyde-3-phosphate-lyase, EC 4.1.2.13
   D-glyceraldehyde + glycerone phosphate <=> D-fructofuranose 1-phosphate(2-)  (intracellular)
   Genes: Psest_0333

4. Protein-N(pai)-phosphohistidine:sugar N(pai)-phosphotransferase, EC 2.7.1.69
   2 H(+) + Protein histidine + D-fructofuranose 1-phosphate(2-) <=> beta-D-fructofuranose + Protein N(pi)-phospho-L-histidine  (intracellular)
   Genes: Psest_3353

5. ATP:D-fructose 1-phosphotransferase, EC 2.7.1.3
   H(+) + ADP + D-fructofuranose 1-phosphate(2-) <=> beta-D-fructofuranose + ATP  (intracellular)
   Genes: Psest_3353

6. ATP:D-fructose-1-phosphate 6-phosphotransferase, EC 2.7.1.56
   H(+) + D-fructofuranose 1,6-bisphosphate(4-) + ADP <=> ATP + D-fructofuranose 1-phosphate(2-)  (intracellular)
   Genes: Psest_3354

7. ATP:D-fructose-6-phosphate 1-phosphotransferase, EC 2.7.1.11
   H(+) + D-fructofuranose 1,6-bisphosphate(4-) + ADP <=> ATP + beta-D-fructofuranose 6-phosphate(2-)  (intracellular)
   Genes: Psest_1933 or Psest_3956

8. D-Fructose-1,6-bisphosphate 1-phosphohydrolase, EC 3.1.3.11
   H2O + D-fructofuranose 1,6-bisphosphate(4-) <=> beta-D-fructofuranose 6-phosphate(2-) + phosphate  (intracellular)
   Genes: Psest_3956 or Psest_1933

9. diphosphate:D-fructose-6-phosphate 1-phosphotransferase, EC 2.7.1.90
   H(+) + D-fructofuranose 1,6-bisphosphate(4-) + phosphate <=> diphosphate(3-) + beta-D-fructofuranose 6-phosphate(2-)  (intracellular)
   Genes: Psest_1933 or Psest_3956

10. D-mannose 6-phosphate 1,6-phosphomutase, EC 5.4.2.8
   alpha-D-mannose 1-phosphate(2-) <=> D-mannopyranose 6-phosphate(2-)  (intracellular)
   Genes: Psest_3806

11. GDP-L-fucose:NADP+ 4-oxidoreductase (3,5-epimerizing), EC 1.1.1.271
   H(+) + GDP-4-dehydro-6-deoxy-alpha-D-mannose(2-) + NADPH <=> GDP-beta-L-fucose(2-) + NADP(+)  (intracellular)
   Genes: Psest_1819

12. GDP-mannose 4,6-hydro-lyase (GDP-4-dehydro-6-deoxy-D-mannose-forming), EC 4.2.1.47
   H2O + GDP-4-dehydro-6-deoxy-alpha-D-mannose(2-) <=> GDP-alpha-D-mannose  (intracellular)
   Genes: Psest_1818

Subsystem: Fructose and mannose metabolism